One subsystem of Path2Models BMID000000140785, a genome-scale metabolic model of Methylotenera mobilis (strain JLW8 / ATCC BAA-1282 / DSM 17540): 1 reaction and 2 genes.
The model assigns no subsystems; reactions are grouped by the KEGG pathway of their KEGG reaction, so a group may be only a fragment of its pathway. Arrows are two-way because the pipeline did not curate directions.

reaction | equation | compartment | EC | gene rule | PMID
dTDPglucose 4,6-hydro-lyase | H2O + dTDP-4-dehydro-6-deoxy-alpha-D-glucose <-> dTDP-alpha-D-glucose | intracellular | 4.2.1.46 | Mmol_1364 or MetaCyc_GHCF_1406_MONOMER | -

Subsystem: Biosynthesis of vancomycin group antibiotics